PYR-TO-BUT-NADPH in Nostoc punctiforme
Subsystem of Nostoc-punctiforme (paromita98/RECONSTRUCTION-OF-GENOME-SCALE-METABOLIC-MODEL), a genome-scale metabolic model of Nostoc punctiforme. It holds 3 reactions and 4 genes.

1. (S)-3-Hydroxybutanoyl-CoA:NADP+ oxidoreductase, EC 1.1.1.157
   H+ + NADPH + Acetoacetyl-CoA -> NADP + (S)-3-Hydroxybutyryl-CoA  (cytosol)
   Genes: NC_010628_1_4313345_4312551

2. (S)-3-Hydroxybutanoyl-CoA:NADP+ oxidoreductase, EC 1.1.1.36
   2 H+ + NADPH + Acetoacetyl-CoA -> NADP + 3-Hydroxybutanoyl-CoA  (cytosol)
   Genes: NC_010628_1_2895651_2896391 or NC_010628_1_4313345_4312551 or NC_010628_1_6892136_6891249

3. (S)-3-hydroxyacyl-CoA:NAD+ oxidoreductase, EC 1.1.1.35
   H+ + NADH + 3-Oxoadipyl-CoA -> NAD + (3S)-3-Hydroxyadipyl-CoA  (cytosol)
   Genes: NC_010628_1_4313348_4312551

Genes: NC_010628_1_4313345_4312551, NC_010628_1_2895651_2896391, NC_010628_1_6892136_6891249, NC_010628_1_4313348_4312551